Phenylalanine, tyrosine and tryptophan biosynthesis in an organism or community that the file does not name
Subsystem of SRR9220559.asm1 (Gibbons-Lab/2021_microbiome_course_data), a genome-scale metabolic model of an organism or community that the file does not name. It holds 8 reactions and 8 genes.
The model file names no subsystems; reactions are grouped by the subsystem or pathway that their identifiers have in BiGG, VMH, KEGG or MetaCyc, so a group may be only a fragment of its pathway.

reaction | equation | compartment | EC | gene rule | PMID
Anthranilate synthase 2 | Chorismate + Ammonium => Anthranilate + H2O + H+ + Pyruvate | cytosol | 4.1.3.27 | k141_43_23 or k141_58_13 or (k141_43_23 and k141_58_13) or (k141_58_12 and k141_58_13) | -
Prephenate transaminase | L-Glutamate + H+ + Prephenate <=> L-Arogenate + 2-Oxoglutarate | cytosol | - | k141_180_47 | -
L-Arogenate hydro-lyase | L-Arogenate => CO2 + H2O + L-Phenylalanine | cytosol | 4.2.1.51, 4.2.1.91 | k141_41_2 | -
Phenylalanine racemase | L-Phenylalanine <=> D-phenylalanine + 2 H+ | cytosol | - | - | -
Quinate dehydrogenase  pyrroloquinoline quinone | Pyrroloquinoline-quinone + Quinate <=> 3-Dehydroquinate + Reduced pyrroloquinoline-quinone | cytosol | 1.1.5.8, 1.1.99.25 | k141_32_16 | -
Quinate dehydrogenase  NADP | NADP+ + Quinate <=> 3-Dehydroquinate + H+ + NADPH | cytosol | - | k141_221_3 | -
QSDH | Pyrroloquinoline-quinone + Shikimate <=> 3-Dehydroshikimate + Reduced pyrroloquinoline-quinone | cytosol | - | k141_32_16 | -
SKDH_1 | 3-Dehydroshikimate + H+ + NADH => NAD+ + Shikimate | cytosol | - | k141_128_21 | -